Organism: Escherichia coli K-12 MG1655
Source: ECMDB

Reactions of these enzymes among the pathway's metabolites:
1. Dihydroxyacetone phosphate + Hydrogen Ion + NADPH => NADP + Glycerol 3-phosphate; enzyme: Glycerol-3-phosphate dehydrogenase [NAD(P)+] (gpsA)
2. DG(19:1(9Z)/18:1(9Z)/0:0) + Hydrogen Ion + Cytidine triphosphate => Pyrophosphate + CDP-DG(19:1(9Z)/18:1(9Z)); enzyme: Phosphatidate cytidylyltransferase (cdsA)
3. CDP-DG(19:1(9Z)/18:1(9Z)) + Glycerol 3-phosphate => Hydrogen Ion + Cytidine monophosphate + PGP(18:1(9Z)/18:1(9Z)); enzyme: CDP-diacylglycerol--glycerol-3-phosphate 3-phosphatidyltransferase (pgsA)
4. CDP-DG(19:1(9Z)/18:1(9Z)) + Glycerol 3-phosphate => PGP(16:0/16:0) + Cytidine monophosphate + Hydrogen Ion; enzyme: CDP-diacylglycerol--glycerol-3-phosphate 3-phosphatidyltransferase (pgsA)

Proteins:
1-acyl-sn-glycerol-3-phosphate acyltransferase (plsC, b3018, P26647); Acyl carrier protein (acpP, b1094, P0A6A8); CDP-diacylglycerol--glycerol-3-phosphate 3-phosphatidyltransferase (pgsA, b1912, P0ABF8); CDP-diacylglycerol--serine O-phosphatidyltransferase (pssA, b2585, P23830); Cardiolipin synthase C (clsC, b1046, P75919); Glycerol-3-phosphate acyltransferase (plsB, b4041, P0A7A7); Glycerol-3-phosphate dehydrogenase [NAD(P)+] (gpsA, b3608, P0A6S7); Phosphatidate cytidylyltransferase (cdsA, b0175, P0ABG1); Phosphatidylglycerophosphatase A (pgpA, b0418, P18200); Phosphatidylglycerophosphatase B (pgpB, b1278, P0A924); Phosphatidylserine decarboxylase proenzyme (psd, b4160, P0A8K1)

Metabolites:
CDP-DG(19:1(9Z)/18:1(9Z)); CL(15:0cyclo/15:0cyclo/17:0cycw7c/19:0cycv8c); Carbon dioxide; Coenzyme A; Cytidine monophosphate; Cytidine triphosphate; DG(19:1(9Z)/18:1(9Z)/0:0); Dihydroxyacetone phosphate; Ethanolamine; Glycerol 3-phosphate; Hydrogen ion; L-Serine; LPA(18:1(9Z)/0:0); NADP; NADPH; Octadecenoyl-CoA (N-C18:1CoA); PE(15:0/19:iso); PG(15:0/17:0cycw7c); PGP(16:0/16:0); PGP(18:1(9Z)/18:1(9Z)); PS(15:0/19:iso); PS(19:iso/18:1(9Z)); Phosphate; Pyrophosphate; Stearoyl-CoA; Water

Pathway: phospholipid biosynthesis CL(15:0cyclo/15:0cyclo/17:0cycw7c/19:0cycv8c) (PW001080)